Glutathione metabolism in an organism or community that the file does not name
Subsystem of SRR9220161.asm1 (Gibbons-Lab/2021_microbiome_course_data), a genome-scale metabolic model of an organism or community that the file does not name. It holds 3 reactions and 4 genes.
The model file names no subsystems; reactions are grouped by the subsystem or pathway that their identifiers have in BiGG, VMH, KEGG or MetaCyc, so a group may be only a fragment of its pathway.

1. Glutathione peroxidase, EC 1.11.1.9
   2 Reduced glutathione + Hydrogen peroxide -> Oxidized glutathione + 2 H2O  (extracellular space)
   Genes: k141_51_19

2. Glutathione peridoxase, EC 1.11.1.9
   2 Reduced glutathione + Hydrogen peroxide -> Oxidized glutathione + 2 H2O  (cytosol)
   Genes: k141_185_22 or k141_209_41 or k141_51_19

3. Glutathione hydralase (periplasmic), EC 3.4.19.13
   Reduced glutathione + H2O -> Cys Gly + L-Glutamate  (cytosol)
   Genes: k141_194_105